Folate metabolism in Salmonella enterica subsp enterica serovar Typhi str CT18
Subsystem of AGORA2 Salmonella enterica subsp enterica serovar Typhi str CT18, a genome-scale metabolic model of Salmonella enterica subsp enterica serovar Typhi str CT18, version 2.01. It holds 28 reactions and 30 genes.

1. 4-amino-4-deoxychorismate synthase, EC 2.6.1.85
   chorismate + L-glutamine -> 4-amino-4-deoxychorismate + L-glutamate  (cytosol)
   Genes: 220341.7.1971_22.peg or 220341.7.4422_21.peg

2. 4-aminobenzoate synthase, EC 4.1.3.38
   4-amino-4-deoxychorismate -> 4-Aminobenzoate + H+ + Pyruvate  (cytosol)
   Genes: 220341.7.1239.peg

3. dihydropteroate synthase, EC 2.5.1.15
   2-Amino-4-hydroxy-6-hydroxymethyl-7,8-dihydropteridine + 4-Aminobenzoate -> Dihydropteroate + H2O  (cytosol)
   Genes: (STY3473 or NP_457674.1 or NP_569414.1) or NP_455465.1

4. dihydrofolate synthase, EC 6.3.2.12
   ATP + Dihydropteroate + L-glutamate -> ADP + 7,8-Dihydrofolate + H+ + phosphate  (cytosol)
   Genes: 220341.7.2629_11_19.peg

5. dihydrofolate reductase, EC 1.5.1.3
   7,8-Dihydrofolate + NADP+ <-> Folate + NADPH  (cytosol)
   Genes: HCM1.165c or STY0102 or NP_569370.1 or HCM2.0117c

6. Dihydrofolate Reductase, EC 1.5.1.3
   7,8-Dihydrofolate + H+ + NADPH <-> NADP+ + 5,6,7,8-Tetrahydrofolate  (cytosol)
   Genes: 220341.7.101_12.peg or 220341.7.5412_12.peg

7. 5-Formyltetrahydrofolate:L-glutamate N-formiminotransferase
   5-formyltetrahydrofolate(2-) + L-glutamate <-> H+ + N-Formyl-L-glutamate + 5,6,7,8-Tetrahydrofolate  (cytosol)
   Genes: STY4390 or NP_458492.1

8. TetrahydrofolateL-glutamate gamma-ligase (ADP-forming), EC 6.3.2.17
   ATP + L-glutamate + 5,6,7,8-Tetrahydrofolate -> ADP + H+ + phosphate + Tetrahydrofolyl-[Glu](2)  (cytosol)
   Genes: 220341.7.2629_11_19.peg

9. Glutamate formiminotransferase (EC 2.1.2.5) @ Glutamate formyltransferase
   5-Formiminotetrahydrofolate + L-glutamate <-> N-Formimidoyl-L-glutamate + H+ + 5,6,7,8-Tetrahydrofolate  (cytosol)
   Genes: STY4390 or NP_458492.1

10. Glycine Cleavage System, EC 2.1.2.10
   Glycine + NAD+ + 5,6,7,8-Tetrahydrofolate -> CO2 + 5,10-Methylenetetrahydrofolate + NADH + Ammonium  (cytosol)
   Genes: STY2741

11. methylenetetrahydrofolate reductase NADPH2, EC 1.5.1.20
   5-Methyltetrahydrofolate + NADP+ <-> 2 H+ + 5,10-Methylenetetrahydrofolate + NADPH  (cytosol)
   Genes: STY3761

12. Methylenetetrahydrofolate Dehydrogenase (NADP), EC 1.5.1.5
   5,10-Methylenetetrahydrofolate + NADP+ <-> 5,10-Methenyltetrahydrofolate + NADPH  (cytosol)
   Genes: STY0588 and STY0588

13. aminomethyltransferase
   5-formyltetrahydrofolate(2-) + H+ <-> H2O + 5,10-Methenyltetrahydrofolate  (cytosol)
   Genes: STY2741

14. Methenyltetrahydrofolate Cyclohydrolase, EC 3.5.4.9
   H2O + 5,10-Methenyltetrahydrofolate <-> 10-Formyltetrahydrofolate + H+  (cytosol)
   Genes: STY0588 and STY0588

15. Folylpolyglutamate Synthetase (10Fthf), EC 6.3.2.17
   10-Formyltetrahydrofolate + ATP + 4 L-glutamate -> 10-formyltetrahydrofolate-[Glu](5) + ADP + 3 H2O + H+ + phosphate  (cytosol)
   Genes: STY2596 and (STY2596 or NP_456907.1)

16. formyltetrahydrofolate deformylase, EC 3.5.1.10
   10-Formyltetrahydrofolate + H2O -> Formate + H+ + 5,6,7,8-Tetrahydrofolate  (cytosol)
   Genes: STY1294 or NP_455745.1

17. rxn03005
   N2-Formyl-N1-(5-phospho-D-ribosyl)glycinamide + 2 H+ + 5,6,7,8-Tetrahydrofolate <-> N1-(5-Phospho-D-ribosyl)glycinamide + H2O + 5,10-Methenyltetrahydrofolate  (cytosol)
   Genes: STY2741

18. dihydropteroate synthase, EC 2.5.1.15
   2-Amino-4-hydroxy-6-hydroxymethyl-7,8-dihydropteridine diphosphate + 4-Aminobenzoate -> Dihydropteroate + Diphosphate  (cytosol)
   Genes: 220341.7.3535.peg

19. Meso-diaminopimelate D-dehydrogenase, EC 1.4.1.16
   meso-2,6-Diaminoheptanedioate + H2O + NADP+ <-> H+ + L-2-Amino-6-oxopimelate + NADPH + Ammonium  (cytosol)
   Genes: 220341.7.3213.peg

20. Dihydroneopterin triphosphate pyrophosphatase, EC 3.6.1.-
   7,8-dihydroneopterin 3-triphosphate(4-) + H2O -> Dihydroneopterin monophosphate + H+ + Diphosphate  (cytosol)

21. Dihydroneopterin monophosphate dephosphorylase, EC 3.6.1.-
   Dihydroneopterin monophosphate + H2O -> Dihydroneopterin + phosphate  (cytosol)

22. dihydroneopterin aldolase, EC 4.1.2.25
   Dihydroneopterin -> 2-Amino-4-hydroxy-6-hydroxymethyl-7,8-dihydropteridine + glycolaldehyde  (cytosol)
   Genes: 220341.7.3446_7.peg

23. 2-amino-4-hydroxy-6-hydroxymethyldihydropteridine diphosphokinase, EC 2.7.6.3
   2-Amino-4-hydroxy-6-hydroxymethyl-7,8-dihydropteridine + ATP -> 2-Amino-4-hydroxy-6-hydroxymethyl-7,8-dihydropteridine diphosphate + AMP + H+  (cytosol)
   Genes: 220341.7.211.peg

24. 5-Formethyltetrahydrofolate Cyclo-Ligase, EC 6.3.3.2
   5-formyltetrahydrofolate(2-) + ATP -> ADP + 5,10-Methenyltetrahydrofolate + phosphate  (cytosol)
   Genes: STY3217 or NP_457044.1

25. GTP 7, 8-8, 9-Dihydrolase, EC 3.5.4.16
   GTP + H2O -> Formamidopyrimidine nucleoside triphosphate  (cytosol)
   Genes: STY2427

26. Formamidopyrimidine Nucleoside Triphosphate 7, 8-8, 9-Dihydrolase, EC 3.5.4.16
   Formamidopyrimidine nucleoside triphosphate + H2O -> 2,5-Diaminopyrimidine nucleoside triphosphate + Formate + H+  (cytosol)
   Genes: STY2427

27. GTP 7, 8-8, 9-Dihydrolase, EC 3.5.4.16
   2,5-Diaminopyrimidine nucleoside triphosphate -> 2,5-Diamino-6-(5-triphosphoryl-3,4-trihydroxy-2-oxopentyl)- amino-4-oxopyrimidine  (cytosol)
   Genes: STY2427

28. 2-Amino-4-Hydroxy-6- (Erythro-1, 2, 3-Trihydroxypropyl) Dihydropteridine Triphosphate 7, 8-8, 9-Dihydrolase, EC 3.5.4.16
   7,8-dihydroneopterin 3-triphosphate(4-) + H2O -> 2,5-Diamino-6-(5-triphosphoryl-3,4-trihydroxy-2-oxopentyl)- amino-4-oxopyrimidine  (cytosol)
   Genes: STY2427